filtered-Reactions.tbl (DriesClose/Validation-PaRMMoSaHN): putrescine degradation III
Organism: an organism or community that the file does not name
43 reactions and 5 genes.

1. 2,5-dioxopentanoate:NADP+ 5-oxidoreductase, EC 1.2.1.3, 1.1.1.70
   H2O + NADP + 2,5-Dioxopentanoate <=> 2 H+ + 2-Oxoglutarate + NADPH  (cytosol)
   Genes: BPNJPA_01710 or BPNJPA_01715 or BPNJPA_14555
   KEGG R00264; MetaNetX MNXR106443

2. Acetaldehyde:NAD+ oxidoreductase, EC 1.2.1.3, 1.1.1.70
   H2O + NAD + Acetaldehyde => 2 H+ + NADH + Acetate  (cytosol)
   Genes: BPNJPA_01710 or BPNJPA_01715 or BPNJPA_14555
   KEGG R00710; MetaNetX MNXR95749

3. 3-aminopropanal:NAD+ oxidoreductase, EC 1.2.1.3, 1.1.1.70
   2 H+ + NADH + beta-Alanine <=> H2O + NAD + 3-Aminopropanal  (cytosol)
   Genes: BPNJPA_01710 or BPNJPA_01715 or BPNJPA_14555
   KEGG R00904; MetaNetX MNXR95748

4. D-Glyceraldehyde:NAD+ oxidoreductase, EC 1.2.1.3, 1.1.1.70
   H2O + NAD + D-Glyceraldehyde => 2 H+ + NADH + Glycerate  (cytosol)
   Genes: BPNJPA_01710 or BPNJPA_01715 or BPNJPA_14555
   KEGG R01752; MetaNetX MNXR100310

5. 4-Aminobutyraldehyde:NAD+ oxidoreductase, EC 1.2.1.3, 1.1.1.70
   H2O + NADP + 4-Aminobutanal => 2 H+ + NADPH + GABA  (cytosol)
   Genes: BPNJPA_01710 or BPNJPA_01715 or BPNJPA_14555
   KEGG R01986; MetaNetX MNXR94991

6. Tryptamine:oxygen oxidoreductase(deaminating)(flavin-containing), EC 1.4.3.4, 1.4.3.9
   H2O + O2 + Tryptamine => H2O2 + NH3 + Indoleacetaldehyde  (cytosol)
   Genes: BPNJPA_00660 or BPNJPA_10130
   KEGG R02173; MetaNetX MNXR104952

7. Indole-3-acetaldehyde:NAD+ oxidoreductase, EC 1.2.1.3, 1.1.1.70
   H2O + NAD + Indoleacetaldehyde <=> 2 H+ + NADH + Indoleacetate  (cytosol)
   Genes: BPNJPA_01710 or BPNJPA_01715 or BPNJPA_14555
   KEGG R02678; MetaNetX MNXR95744

8. Tyramine:oxygen oxidoreductase(deaminating)(flavin-containing), EC 1.4.3.4, 1.4.3.9
   H2O + O2 + Tyramine => H2O2 + NH3 + 4-Hydroxyphenylacetaldehyde  (cytosol)
   Genes: BPNJPA_00660 or BPNJPA_10130
   KEGG R02382; MetaNetX MNXR104996

9. Aminoacetone:oxygen oxidoreductase(deaminating)(flavin-containing), EC 1.4.3.4, 1.4.3.9
   H2O + O2 + Aminoacetone => H2O2 + NH3 + 2-Oxopropanal  (cytosol)
   Genes: BPNJPA_00660 or BPNJPA_10130
   KEGG R02529; MetaNetX MNXR95149

10. ALDEHYDE DEHYDROGENASE, EC 1.2.1.3, 1.1.1.70
   H2O + NAD + 2-Oxopropanal => Pyruvate + 2 H+ + NADH  (cytosol)
   Genes: BPNJPA_01710 or BPNJPA_01715 or BPNJPA_14555

11. 4-[(1R)-2-Amino-1-hydroxyethyl]-1,2-benzenediol:oxygen oxidoreductase(deaminating)(flavin-containing), EC 1.4.3.4, 1.4.3.9
   H2O + O2 + Arterenol => H2O2 + NH3 + 3,4-Dihydroxymandelaldehyde  (cytosol)
   Genes: BPNJPA_00660 or BPNJPA_10130
   KEGG R02532; MetaNetX MNXR94988

12. 3,4-Dihydroxymandelaldehyde:NAD+ oxidoreductase, EC 1.2.1.3, 1.1.1.70
   H2O + NAD + 3,4-Dihydroxymandelaldehyde <=> 2 H+ + NADH + Dihydroxymandelic acid  (cytosol)
   Genes: BPNJPA_01710 or BPNJPA_01715 or BPNJPA_14555
   KEGG R04882; MetaNetX MNXR109188

13. 4-aminobutanal:NAD+ 1-oxidoreductase, EC 1.2.1.3, 1.1.1.70
   H2O + NAD + 4-Aminobutanal => 2 H+ + NADH + GABA  (cytosol)
   Genes: BPNJPA_01710 or BPNJPA_01715 or BPNJPA_14555
   KEGG R02549; MetaNetX MNXR95191

14. Phenethylamine:oxygen oxidoreductase (deaminating), EC 1.4.3.4, 1.4.3.9
   H2O + O2 + Phenethylamine => H2O2 + NH3 + alpha-Tolualdehyde  (cytosol)
   Genes: BPNJPA_00660 or BPNJPA_10130
   KEGG R02613; MetaNetX MNXR102461

15. 5-Hydroxytryptamine:oxygen oxidoreductase(deaminating)(flavin-containing), EC 1.4.3.4, 1.4.3.9
   H2O + O2 + Serotonin => H2O2 + NH3 + 5-Hydroxyindoleacetaldehyde  (cytosol)
   Genes: BPNJPA_00660 or BPNJPA_10130
   KEGG R02908; MetaNetX MNXR95082

16. 5-Hydroxyindoleacetaldehyde:NAD+ oxidoreductase, EC 1.2.1.3, 1.1.1.70
   H2O + NAD + 5-Hydroxyindoleacetaldehyde <=> 2 H+ + NADH + 5-Hydroxyindoleacetate  (cytosol)
   Genes: BPNJPA_01710 or BPNJPA_01715 or BPNJPA_14555
   KEGG R04903; MetaNetX MNXR109205

17. 4-[(1R)-1-Hydroxy-2-(methylamino)ethyl]-1,2-benzenediol:oxygen oxidoreductase(deaminating)(flavin-containing), EC 1.4.3.4, 1.4.3.9
   H2O + O2 + L-Adrenaline => H2O2 + 3,4-Dihydroxymandelaldehyde + Methanamine  (cytosol)
   Genes: BPNJPA_00660 or BPNJPA_10130
   KEGG R02919; MetaNetX MNXR107825

18. 2-Propyn-1-al:NAD+ oxidoreductase, EC 1.2.1.3, 1.1.1.70
   H2O + NAD + 2-Propyn-1-al <=> 2 H+ + NADH + Propynoate  (cytosol)
   Genes: BPNJPA_01710 or BPNJPA_01715 or BPNJPA_14555
   KEGG R02940; MetaNetX MNXR107839

19. D-Glucuronolactone:NAD+ oxidoreductase, EC 1.2.1.3, 1.1.1.70
   2 H2O + NAD + Glucurone => 3 H+ + NADH + D-Glucarate  (cytosol)
   Genes: BPNJPA_01710 or BPNJPA_01715 or BPNJPA_14555
   KEGG R02957; MetaNetX MNXR95753

20. 4-Trimethylammoniobutanal:NAD+ 1-oxidoreductase, EC 1.2.1.3, 1.1.1.70
   H2O + NAD + 4-Trimethylammoniobutanal <=> 2 H+ + NADH + gamma-butyrobetaine  (cytosol)
   Genes: BPNJPA_01710 or BPNJPA_01715 or BPNJPA_14555
   KEGG R03283; MetaNetX MNXR108074

21. (S)-Methylmalonate semialdehyde:NAD+ oxidoreductase, EC 1.2.1.3, 1.1.1.70
   H2O + NAD + 3-Oxo-2-methylpropanoate <=> 2 H+ + NADH + Methylmalonate  (cytosol)
   Genes: BPNJPA_01710 or BPNJPA_01715 or BPNJPA_14555

22. N-Acetylputrescine:oxygen oxidoreductase(deaminating)(flavin-containing), EC 1.4.3.4, 1.4.3.9
   H2O + O2 + N-Acetylputrescine => H2O2 + NH3 + N4-Acetylaminobutanal  (cytosol)
   Genes: BPNJPA_00660 or BPNJPA_10130
   KEGG R04025; MetaNetX MNXR95900

23. N4-Acetylaminobutanal:NAD+ oxidoreductase, EC 1.2.1.3, 1.1.1.70
   H2O + NAD + N4-Acetylaminobutanal <=> 2 H+ + NADH + 4-Acetamidobutanoate  (cytosol)
   Genes: BPNJPA_01710 or BPNJPA_01715 or BPNJPA_14555
   KEGG R05050; MetaNetX MNXR101805

24. Imidazole acetaldehyde:NAD+ oxidoreductase, EC 1.2.1.3, 1.1.1.70
   H2O + NAD + Imidazole acetaldehyde <=> 2 H+ + NADH + 4-Imidazoleacetate  (cytosol)
   Genes: BPNJPA_01710 or BPNJPA_01715 or BPNJPA_14555
   KEGG R04065; MetaNetX MNXR95745

25. 4-(2-Aminoethyl)-1,2-benzenediol:oxygen oxidoreductase(deaminating)(flavin-containing), EC 1.4.3.4, 1.4.3.9
   H2O + O2 + Dopamine => H2O2 + NH3 + Protocatechuatealdehyde  (cytosol)
   Genes: BPNJPA_00660 or BPNJPA_10130
   KEGG R04300; MetaNetX MNXR94989

26. 3,4-Dihydroxyphenylacetaldehyde:NAD+ oxidoreductase, EC 1.2.1.3, 1.1.1.70
   H2O + NAD + Protocatechuatealdehyde <=> 2 H+ + NADH + Homoprotocatechuate  (cytosol)
   Genes: BPNJPA_01710 or BPNJPA_01715 or BPNJPA_14555
   KEGG R03300; MetaNetX MNXR94831

27. 3alpha,7alpha-Dihydroxy-5beta-cholestan-26-al:NAD+ oxidoreductase, EC 1.2.1.3, 1.1.1.70
   H2O + NAD + 3alpha,7alpha-Dihydroxy-5beta-cholestan-26-al <=> 2 H+ + NADH + 3alpha,7alpha-Dihydroxy-5beta-cholestanate  (cytosol)
   Genes: BPNJPA_01710 or BPNJPA_01715 or BPNJPA_14555
   KEGG R04506; MetaNetX MNXR108934

28. N-Methylhistamine:oxygen oxidoreductase (deaminating) (copper-containing), EC 1.4.3.4, 1.4.3.9
   H2O + O2 + 3-Methylhistamine => H2O2 + NH3 + Methylimidazoleacetaldehyde  (cytosol)
   Genes: BPNJPA_00660 or BPNJPA_10130
   KEGG R04674; MetaNetX MNXR109037

29. 3-Methoxytyramine:oxygen oxidoreductase (deaminating) (copper-containing), EC 1.4.3.4, 1.4.3.9
   H2O + O2 + 3-Methoxytyramine => H2O2 + NH3 + 3-Methoxy-4-hydroxyphenylacetaldehyde  (cytosol)
   Genes: BPNJPA_00660 or BPNJPA_10130
   KEGG R04890; MetaNetX MNXR94931

30. L-Normetanephrine:oxygen oxidoreductase (deaminating) (copper-containing), EC 1.4.3.4, 1.4.3.9
   H2O + O2 + L-Normetanephrine => H2O2 + NH3 + 3-Methoxy-4-hydroxyphenylglycolaldehyde  (cytosol)
   Genes: BPNJPA_00660 or BPNJPA_10130
   KEGG R04893; MetaNetX MNXR109198

31. 3-Methoxy-4-hydroxyphenylglycolaldehyde:NAD+ oxidoreductase, EC 1.2.1.3, 1.1.1.70
   H2O + NAD + 3-Methoxy-4-hydroxyphenylglycolaldehyde <=> 2 H+ + NADH + Vanillylmandelic acid  (cytosol)
   Genes: BPNJPA_01710 or BPNJPA_01715 or BPNJPA_14555
   KEGG R04891; MetaNetX MNXR109196

32. L-Metanephrine:oxygen oxidoreductase (deaminating) (flavin-containing), EC 1.4.3.4, 1.4.3.9
   H2O + O2 + L-Metanephrine => H2O2 + Methanamine + 3-Methoxy-4-hydroxyphenylglycolaldehyde  (cytosol)
   Genes: BPNJPA_00660 or BPNJPA_10130
   KEGG R04894; MetaNetX MNXR109199

33. 3-Hydroxykynurenamine:oxygen oxidoreductase(deaminating)(flavin-containing), EC 1.4.3.4, 1.4.3.9
   O2 + 3-Hydroxykynurenamine => H2O2 + NH3 + Quinoline-4,8-diol  (cytosol)
   Genes: BPNJPA_00660 or BPNJPA_10130
   KEGG R04907; MetaNetX MNXR94907

34. 5-Hydroxykynurenamine:oxygen oxidoreductase(deaminating)(flavin-containing), EC 1.4.3.4, 1.4.3.9
   O2 + 5-Hydroxykynurenamine => H2O2 + NH3 + Quinoline-4,6-diol  (cytosol)
   Genes: BPNJPA_00660 or BPNJPA_10130

35. Chloroacetaldehyde:NAD+ oxidoreductase, EC 1.2.1.3, 1.1.1.70
   H2O + NAD + 2-Chloroethanal <=> 2 H+ + NADH + Chloroacetic acid  (cytosol)
   Genes: BPNJPA_01710 or BPNJPA_01715 or BPNJPA_14555
   KEGG R05286; MetaNetX MNXR109457

36. Aldehyde:NAD+ oxidoreductase, EC 1.2.1.3, 1.1.1.70
   H2O + NAD + Perillaldehyde <=> 2 H+ + NADH + Perillic acid  (cytosol)
   Genes: BPNJPA_01710 or BPNJPA_01715 or BPNJPA_14555
   KEGG R06366; MetaNetX MNXR110183

37. 1-octanal dehydrogenase (NAD+), EC 1.2.1.3, 1.1.1.70
   H2O + NAD + octanal <=> 2 H+ + NADH + octanoate  (cytosol)
   Genes: BPNJPA_01710 or BPNJPA_01715 or BPNJPA_14555
   MetaNetX MNXR95760

38. fatty aldehyde dehydrogenase, EC 1.2.1.3, 1.1.1.70
   H2O + NAD + 1-Octanal <=> 2 H+ + NADH + octanoate  (cytosol)
   Genes: BPNJPA_01710 or BPNJPA_01715 or BPNJPA_14555

39. didemethylcitalopram:oxygen oxidoreductase(deaminating)(flavin-containing), EC 1.4.3.4, 1.4.3.9
   H2O + O2 + Didemethylcitalopram => H2O2 + NH3 + Citalopram aldehyde  (cytosol)
   Genes: BPNJPA_00660 or BPNJPA_10130
   KEGG R08348; MetaNetX MNXR97217

40. Citalopram:oxygen oxidoreductase(deaminating)(flavin-containing), EC 1.4.3.4, 1.4.3.9
   H2O + O2 + Citalopram => H2O2 + Citalopram aldehyde + (CH3)2NH  (cytosol)
   Genes: BPNJPA_00660 or BPNJPA_10130
   KEGG R08346; MetaNetX MNXR111897

41. Demethylcitalopram:oxygen oxidoreductase(deaminating)(flavin-containing), EC 1.4.3.4, 1.4.3.9
   H2O + O2 + Demethylcitalopram => H2O2 + Methanamine + Citalopram aldehyde  (cytosol)
   Genes: BPNJPA_00660 or BPNJPA_10130
   KEGG R08347; MetaNetX MNXR111898

42. aldehyde dehydrogenase, putative / antiquitin, putative, EC 1.2.1.3, 1.1.1.70
   H2O + NADP + Acetaldehyde => 2 H+ + NADPH + Acetate  (cytosol)
   Genes: BPNJPA_01710 or BPNJPA_01715 or BPNJPA_14555

43. 3-Butyn-1-al:NAD+ oxidoreductase, EC 1.2.1.3, 1.1.1.70
   H2O + NAD + 3-Butyn-1-al <=> 2 H+ + NADH + 3-Butynoate  (cytosol)
   Genes: BPNJPA_01710 or BPNJPA_01715 or BPNJPA_14555